One subsystem of ModelinRefCondition_mercppyr_c (bgoli/cbmpy-dev), a genome-scale metabolic model of an organism or community that the file does not name: 11 reactions.
The model file names no subsystems; reactions are grouped by the subsystem or pathway that their identifiers have in BiGG, VMH, KEGG or MetaCyc, so a group may be only a fragment of its pathway.

1. Mehler reaction, EC 1.6.3.2
   H+ + 0.5 O2 + Nicotinamide adenine dinucleotide phosphate - reduced => H2O + Nicotinamide adenine dinucleotide phosphate  (cytosol)

2. photosystem I (ferrocytochrome)
   2 Ferrocytochrome c6 [thylakoid lumen] + 2 Oxidized ferredoxin [cytosol] + 2 Photon [cytosol] => 2 Ferricytochrome c6 [thylakoid lumen] + 2 Reduced ferredoxin [cytosol]

3. ferredoxin---NADP+ reductase, EC 1.18.1.2
   H+ + Nicotinamide adenine dinucleotide phosphate + 2 Reduced ferredoxin <=> Nicotinamide adenine dinucleotide phosphate - reduced + 2 Oxidized ferredoxin  (cytosol)

4. photosystem I (plastocyanin)
   2 Plastocyanin(Cu+) [thylakoid lumen] + 2 Oxidized ferredoxin [cytosol] + 2 Photon [cytosol] => 2 Plastocyanin(Cu2+) [thylakoid lumen] + 2 Reduced ferredoxin [cytosol]

5. Cyclic Electron Flow
   2 H+ [cytosol] + Plastoquinone [thylakoid lumen] + 2 Reduced ferredoxin [cytosol] => Plastoquinol [thylakoid lumen] + 2 Oxidized ferredoxin [cytosol]

6. cytochrome oxidase bd (plastocianine-8_ 2 protons) (lumen)
   Plastoquinol + 0.5 O2 => Plastoquinone + H2O  (thylakoid lumen)

7. photosystem II
   2 H+ [cytosol] + Plastoquinone [thylakoid lumen] + H2O [thylakoid lumen] + 2 Photon [cytosol] => 2 H+ [thylakoid lumen] + Plastoquinol [thylakoid lumen] + 0.5 O2 [thylakoid lumen]

8. cytochrome b6/f complex
   2 H+ [cytosol] + Plastoquinol [thylakoid lumen] + 2 Plastocyanin(Cu2+) [thylakoid lumen] => 4 H+ [thylakoid lumen] + Plastoquinone [thylakoid lumen] + 2 Plastocyanin(Cu+) [thylakoid lumen]

9. cytochrome c oxidase, synechocystis (2 protons)
   4 H+ [cytosol] + 2 Plastocyanin(Cu+) [thylakoid lumen] + 0.5 O2 [thylakoid lumen] => 2 H+ [thylakoid lumen] + 2 Plastocyanin(Cu2+) [thylakoid lumen] + H2O [thylakoid lumen]

10. cytochrome b6/f complex
   2 H+ [cytosol] + 2 Ferricytochrome c6 [thylakoid lumen] + Plastoquinol [thylakoid lumen] => 4 H+ [thylakoid lumen] + 2 Ferrocytochrome c6 [thylakoid lumen] + Plastoquinone [thylakoid lumen]

11. cytochrome c oxidase, synechocystis (2 protons)
   4 H+ [cytosol] + 2 Ferrocytochrome c6 [thylakoid lumen] + 0.5 O2 [thylakoid lumen] => 2 H+ [thylakoid lumen] + 2 Ferricytochrome c6 [thylakoid lumen] + H2O [thylakoid lumen]

Subsystem: Photosynthesis